Oscillatoria-nigro-viridis (paromita98/RECONSTRUCTION-OF-GENOME-SCALE-METABOLIC-MODEL): C20 prostanoid biosynthesis
Organism: an organism or community that the file does not name
4 reactions and 2 genes.

reaction | equation | compartment | EC | gene rule | PMID
Prostaglandin H2:oxygen oxidoreductase | O2 + 2 Prostaglandin H2 => 2 PGG2 | cytosol | 1.14.99.1 | NC_019729_1_5071146_5069515 | -
Arachidonate:oxygen oxidoreductase | 2 O2 + Arachidonate <=> PGG2 | cytosol | 1.14.99.1 | NC_019729_1_5071146_5069515 | -
(5Z,13E)-(15S)-9alpha,11alpha,15-trihydroxyprosta-5,13-dienoate:NADP+ 11-oxidoreductase | NADP + PGF2a <=> H+ + NADPH + Prostaglandin D2 | cytosol | 1.1.1.188 | NC_019729_1_1985223_1986224 | -
11-epi-Prostaglandin F2alpha:NADP+ 11-oxidoreductase | NADP + 11-epi-PGF2a <=> H+ + NADPH + Prostaglandin D2 | cytosol | 1.1.1.188 | NC_019729_1_1985223_1986224 | -

Genes: NC_019729_1_5071146_5069515, NC_019729_1_1985223_1986224